Nucleotides in an organism or community that the file does not name
Subsystem of iAsp (maureencarey/paradigm), a genome-scale metabolic model of an organism or community that the file does not name. It holds 9 reactions and 3 genes.
The model file names no subsystems; reactions are grouped by the subsystem or pathway that their identifiers have in BiGG, VMH, KEGG or MetaCyc, so a group may be only a fragment of its pathway.

reaction | equation | compartment | EC | gene rule | PMID
Sulfate adenylyltransferase | ATP + H+ + Sulfate -> Adenosine 5'-phosphosulfate + Diphosphate | cytoplasm | 2.7.7.4 | - | -
Adenylate kinase | CMP + CTP -> 2 CDP | cytoplasm | - | - | -
Nucleoside-diphosphate kinase (ATP dIDP) | ATP + DIDP; 2'-deoxyinosine-5'-diphosphate(3-) -> ADP + DITP(4-) | cytoplasm | 2.7.4.6 | - | -
IDP-apyrase | H2O + IDP -> H+ + IMP + Phosphate | cytoplasm | 3.6.1.64, 3.6.1.6, 3.6.1.5 | - | -
Adenylate kinase (d form) | DAMP + DATP -> 2 DADP | cytoplasm | - | - | -
Adenylate kinase | CTP + DCMP -> CDP + DCDP | cytoplasm | - | - | -
Dinucleosidetriphosphatase | P1,P3-Bis(5'-adenosyl) triphosphate + H2O -> ADP + AMP + 2 H+ | cytoplasm | 3.6.1.29 | A8A55_0060 or A8A55_2662 | -
3'-Phospho-5'-adenylyl sulfate 3'-phosphohydrolase | H2O + 3'-Phosphoadenylyl sulfate -> Adenosine 5'-phosphosulfate + Phosphate | cytoplasm | 3.1.3.7 | A8A55_0061 | -
Nucleoside-diphosphatase (GDP), extracellular | GDP + H2O -> GMP + H+ + Phosphate | extracellular | 3.6.1.6, 3.6.1.5, 3.6.1.42 | - | -

Genes: A8A55_0060, A8A55_2662, A8A55_0061